One subsystem of akk_GCF_023516715.1 (Zhangjyfree/fast-mic-manuscript), a genome-scale metabolic model of an organism or community that the file does not name: 7 reactions and 1 gene.

reaction | equation | compartment | EC | gene rule | PMID
fumarate reductase | Fumarate + Menaquinol 8 -> Succinate + Menaquinone 8 | cytosol | 1.3.5.1 | NZ_JAMGSI010000002_1_191 | -
fumarate reductase complex (i.e. FRD, involved in anaerobic respiration, repressed in aerobic respiration) | Succinate + Ubiquinone-8 -> Fumarate + Ubiquinol-8 | cytosol | 1.3.5.1 | NZ_JAMGSI010000002_1_191 | -
fumarate reductase | Fumarate + 2-Demethylmenaquinol 8 -> Succinate + 2-Demethylmenaquinone 8 | cytosol | 1.3.5.1 | NZ_JAMGSI010000002_1_191 | -
Succinic dehydrogenase | Succinate + Ubiquinone-6 -> Fumarate + Ubiquinol-6 | cytosol | 1.3.5.1 | NZ_JAMGSI010000002_1_191 | -
fumarate reductase | Fumarate + Menaquinol6 -> Succinate + Menaquinone6 | cytosol | 1.3.5.1 | NZ_JAMGSI010000002_1_191 | -
succinate dehydrogenase (menaquinol 7:0 proton) | Fumarate [cytosol] + mql7 [extracellular space] <-> Succinate [cytosol] + Menaquinone 7 [extracellular space] | several | 1.3.5.1 | NZ_JAMGSI010000002_1_191 | -
succinate dehydrogenase (methylmenaquinol 7: 0proton) | Fumarate [cytosol] + methymenaquinol 7 [extracellular space] -> Succinate [cytosol] + methylmenaquinone 7 [extracellular space] | several | 1.3.5.1 | NZ_JAMGSI010000002_1_191 | -

Subsystem: succinate to cytochrome bo oxidase electron transfer